AGORA2 Escherichia coli JB1 95: Pyrimidine catabolism
Organism: Escherichia coli JB1 95
16 reactions and 18 genes.

- 2-Deoxy-5-hydroxymethylcytidine-5-diphosphate + ATP <=> 2-Deoxy-5-hydroxymethylcytidine-5-triphosphate + ADP in the cytosol. ATP:2-deoxy-5-hydroxymethylcytidine-5-diphosphate phosphotransferase, encoded by WP_000963837.1.
- cytosine + H2O + H+ => Ammonium + uracil in the cytosol. Cytosine Deaminase (EC 3.5.4.1), encoded by WP_001299008.1 or ECJB195_RS06235.
- phosphate + Uridine <=> alpha-D-Ribose 1-phosphate + uracil in the cytosol. Pyrimidine-Nucleoside Phosphorylase (Uracil) (EC 2.4.2.2, 2.4.2.3), encoded by WP_000045177.1 or ECJB195_RS02375.
- dCTP + 2 H2O => dUMP + Ammonium + Diphosphate in the cytosol. dCTP aminohydrolase (dUMP-forming), encoded by ECJB195_RS06885 or WP_000553555.1.
- dUMP + H2O => Deoxyuridine + phosphate in the cytosol. 5-Nucleotidase (dUMP) (EC 3.1.3.5, 3.1.3.89), encoded by ECJB195_RS01435 or ECJB195_RS10960.
- 5,6-dihydrouracil + H2O => N-carbamoyl-beta-alaninate + H+ in the cytosol. Dihydropyrimidinase (5, 6-Dihydrouracil) (EC 3.5.2.2), encoded by ECJB195_RS18530.
- 5,6-dihydrothymine + H2O => 3-Ureidoisobutyrate + H+ in the cytosol. Dihydropyrimidinase (Dihydrothymine) (EC 3.5.2.2), encoded by ECJB195_RS18530.
- dUTP + H2O => dUMP + H+ + Diphosphate in the cytosol. DUTP Diphosphatase (EC 3.6.1.-, 3.6.1.23, 3.6.1.9), encoded by (ECJB195_RS00230 or WP_000976070.1) or (ECJB195_RS11920 or WP_000892317.1 or WP_001305111.1).
- 5-Methylcytosine + H2O + H+ => Ammonium + Thymine in the cytosol. 5-Methylcytosine aminohydrolase (EC 3.5.4.1), encoded by WP_001299008.1 or ECJB195_RS06235.
- phosphate + Thymidine <=> 2-Deoxy-D-ribose 1-phosphate + Thymine in the cytosol. Thymidine Phosphorylase (EC 2.4.2.2, 2.4.2.4), encoded by WP_000477811.1 or ECJB195_RS04305.
- H2O + UMP => phosphate + Uridine in the cytosol. 5-Nucleotidase (UMP) (EC 3.1.3.5), encoded by ECJB195_RS01435.
- dCMP + H2O => Deoxycytidine + phosphate in the cytosol. 5-Nucleotidase (dCMP) (EC 3.1.3.5, 3.1.3.89), encoded by ECJB195_RS01435.
- Deoxycytidine + H2O + H+ => Deoxyuridine + Ammonium in the cytosol. Deoxycytidine Deaminase (EC 3.5.4.5), encoded by (ECJB195_RS06885 or WP_000553555.1) or ECJB195_RS01220.
- CMP + H2O => Cytidine + phosphate in the cytosol. 5-Nucleotidase (CMP) (EC 3.1.3.5, 3.1.3.91), encoded by ECJB195_RS01435.
- Cytidine + H2O + H+ => Ammonium + Uridine in the cytosol. Cytidine Deaminase (EC 3.5.4.5), encoded by (WP_000553555.1 or ECJB195_RS06885) or ECJB195_RS01220.
- dTMP + H2O => phosphate + Thymidine in the cytosol. 5-Nucleotidase (dTMP) (EC 3.1.3.35, 3.1.3.5, 3.1.3.89), encoded by ECJB195_RS01435.

Genes: WP_000963837.1, WP_001299008.1, ECJB195_RS06235, WP_000553555.1, ECJB195_RS06885, ECJB195_RS01220, ECJB195_RS18530, ECJB195_RS00230, WP_000976070.1, ECJB195_RS11920, WP_000892317.1, WP_001305111.1, ECJB195_RS01435, ECJB195_RS10960, WP_000045177.1, ECJB195_RS02375, WP_000477811.1, ECJB195_RS04305